Path2Models BMID000000140613: D-Glutamine and D-glutamate metabolism
Organism: Haemophilus parasuis serovar 5 (strain SH0165)
6 reactions and 16 genes.
The model assigns no subsystems; reactions are grouped by the KEGG pathway of their KEGG reaction, so a group may be only a fragment of its pathway. Arrows are two-way because the pipeline did not curate directions.

reaction | equation | compartment | EC | gene rule | PMID
UDP-N-acetylmuramoyl-L-alanine:D-glutamate ligase(ADP-forming) | H(+) + ADP + phosphate + UDP-N-acetylmuramoyl-L-alanyl-D-glutamate(4-) ⇌ UDP-N-acetylmuramoyl-L-alaninate(3-) + ATP + D-glutamate | intracellular | 6.3.2.9 | HAPS_0117 or MetaCyc_GH24_117_MONOMER | -
glutamate racemase | L-glutamate ⇌ D-glutamate | intracellular | 5.1.1.3 | HAPS_1881 or MetaCyc_GH24_1881_MONOMER | -
UDP-N-acetylmuramate:L-alanine ligase (ADP-forming) | H(+) + UDP-N-acetylmuramoyl-L-alaninate(3-) + ADP + phosphate ⇌ ATP + L-alanine zwitterion + UDP-N-acetyl-alpha-D-muramate | intracellular | 6.3.2.8 | HAPS_0120 or MetaCyc_GH24_120_MONOMER | -
L-Glutamine amidohydrolase | H2O + L-glutamine zwitterion ⇌ NH4(+) + L-glutamate | intracellular | 1.4.1.13, 1.4.7.1, 3.5.1.2, 3.5.1.38, 4.3.3.6, 6.3.5.4, 6.3.5.5 | HAPS_1634 or MetaCyc_GH24_1601_MONOMER or MetaCyc_GH24_1892_MONOMER or MetaCyc_GH24_1893_MONOMER or MetaCyc_GH24_1959_MONOMER or MetaCyc_GH24_2101_MONOMER or MetaCyc_GH24_2102_MONOMER | -
L-glutamate:NAD+ oxidoreductase (deaminating) | H2O + NAD(+) + L-glutamate ⇌ H(+) + NADH(2-) + NH4(+) + 2-oxoglutarate | intracellular | 1.4.1.2, 1.4.1.3, 1.4.1.4 | HAPS_0403 or HAPS_2101 or HAPS_2102 | -
L-Glutamate:NADP+ oxidoreductase (deaminating) | H2O + NADP(+) + L-glutamate ⇌ H(+) + NH4(+) + 2-oxoglutarate + NADPH | intracellular | 1.4.1.13, 1.4.1.2, 1.4.1.3, 1.4.1.4 | HAPS_0403 or HAPS_2101 or HAPS_2102 or MetaCyc_GH24_2101_MONOMER | -